Cardiolipin Biosynthesis CL(12:0/18:2(9Z,11Z)/20:0/a-21:0) (SMP0265663)

Organism: Mus musculus
Category: Metabolite Pathway / Metabolic

Description:
Cardiolipin (CL) is an important component of the inner mitochondrial membrane where it constitutes about 20% of the total lipid composition. It is essential for the optimal function of numerous enzymes that are involved in mitochondrial energy metabolism (Wikipedia). Cardiolipin biosynthesis occurs mainly in the mitochondria, but there also exists an alternative synthesis route for CDP-diacylglycerol that takes place in the endoplasmic reticulum. This second route may supplement this pathway. All membrane-localized enzymes are coloured dark green in the image. First, dihydroxyacetone phosphate (or glycerone phosphate) from glycolysis is used by the cytosolic enzyme glycerol-3-phosphate dehydrogenase [NAD(+)] to synthesize sn-glycerol 3-phosphate. Second, the mitochondrial outer membrane enzyme glycerol-3-phosphate acyltransferase esterifies an acyl-group to the sn-1 position of sn-glycerol 3-phosphate to form 1-acyl-sn-glycerol 3-phosphate (lysophosphatidic acid or LPA). Third, the enzyme 1-acyl-sn-glycerol-3-phosphate acyltransferase converts LPA into phosphatidic acid (PA or 1,2-diacyl-sn-glycerol 3-phosphate) by esterifying an acyl-group to the sn-2 position of the glycerol backbone. PA is then transferred to the inner mitochondrial membrane to continue cardiolipin synthesis. Fourth, magnesium-dependent phosphatidate cytidylyltransferase catalyzes the conversion of PA into CDP-diacylglycerol. Fifth, CDP-diacylglycerol--glycerol-3-phosphate 3-phosphatidyltransferase synthesizes phosphatidylglycerophosphate (PGP). Sixth, phosphatidylglycerophosphatase and protein-tyrosine phosphatase dephosphorylates PGP to form phosphatidylglycerol (PG). Last, cardiolipin synthase catalyzes the synthesis of cardiolipin by transferring a phosphatidyl group from a second CDP-diacylglycerol to PG. It requires a divalent metal cation cofactor.

References:
PMID 3027100, PMID 3755721, PMID 3015943, PMID 1721057, PMID 16682971, PMID 16141072